Peptidoglycan biosynthesis in Bacteroides cellulosilyticus (metagenomic species pangenome msp_0003)
Subsystem of Gut microbiome atlas model msp_0003, a genome-scale metabolic model of Bacteroides cellulosilyticus (metagenomic species pangenome msp_0003). It holds 14 reactions.
The model file names no subsystems; reactions are grouped by the subsystem or pathway that their identifiers have in BiGG, VMH, KEGG or MetaCyc, so a group may be only a fragment of its pathway.

1. UDP-N-acetylmuramoyl-L-alanyl-D-glutamyl-L-lysine:alanyl-D-alanine, EC 6.3.2.10
   ATP + Ala-Ala + UDP-N-acetylmuramoyl-L-alanyl-D-glutamyl-L-lysine -> ADP + Phosphate + H+ + UDP-N-acetylmuramoyl-L-alanyl-D-glutamyl-L-lysyl-D-alanyl-D-alanine  (cytosol)

2. UDP-N-acetylmuramoyl-L-alanyl-D-glutamyl-L-lysine:alanyl-D-alanine, EC 6.3.2.10
   ATP + Ala-Ala + UDP-N-acetylmuramoyl-L-alanyl-gamma-D-glutamyl-L-lysine -> ADP + Phosphate + H+ + UDPMurAc(oyl-L-Ala-D-gamma-Glu-L-Lys-D-Ala-D-Ala)  (cytosol)

3. UDPMurAc(oyl-L-Ala-D-gamma-Glu-L-Lys-D-Ala-D-Ala):undecaprenyl-, EC 2.7.8.13
   Undecaprenylphosphate + UDPMurAc(oyl-L-Ala-D-gamma-Glu-L-Lys-D-Ala-D-Ala) <-> UMP + MurAc(oyl-L-Ala-D-gamma-Glu-L-Lys-D-Ala-D-Ala)-diphospho- undecaprenol  (cytosol)

4. UDPMurAc(oyl-L-Ala-D-gamma-Glu-L-Lys-D-Ala-D-Ala):undecaprenyl-, EC 2.7.8.13
   Undecaprenylphosphate + UDP-N-acetylmuramoyl-L-alanyl-D-glutamyl-6-carboxy-L-lysyl-D-alanyl- D-alanine <-> UMP + Undecaprenyl-diphospho-N-acetylmuramoyl-L-alanyl-D-glutamyl-meso-2-6-diaminopimeloyl-D-alanyl-D-alanine  (cytosol)

5. UDP-N-acetylglucosamine-N-acetylmuramyl-(pentapeptide)pyrophosphoryl-undecaprenol N-acetylglucosamine transferase, EC 2.4.1.227
   UDP-N-acetylglucosamine + Undecaprenyl-diphospho-N-acetylmuramoyl-L-alanyl-D-glutamyl-meso-2-6-diaminopimeloyl-D-alanyl-D-alanine <-> UDP + Undecaprenyl-diphospho-N-acetylmuramoyl--N-acetylglucosamine-L-ala-D-glu-meso-2-6-diaminopimeloyl-D-ala-D-ala  (cytosol)

6. UDP-N-acetylglucosamine-N-acetylmuramyl-(pentapeptide)pyrophosphoryl-undecaprenol N-acetylglucosamine transferase, EC 2.4.1.227
   UDP-N-acetylglucosamine + MurAc(oyl-L-Ala-D-gamma-Glu-L-Lys-D-Ala-D-Ala)-diphospho- undecaprenol <-> UDP + Undecaprenyl-diphospho-N-acetylmuramoyl-(N-acetylglucosamine)-L-alanyl-gamma-D-glutamyl-L-lysyl-D-alanyl-D-alanine  (cytosol)

7. Undecaprenyl-diphospho-N-acetylmuramoyl-(N-acetylglucosamine)-, EC 6.3.1.2
   ATP + NH3 + Undecaprenyl-diphospho-N-acetylmuramoyl-(N-acetylglucosamine)-L-alanyl-gamma-D-glutamyl-L-lysyl-D-alanyl-D-alanine -> ADP + Phosphate + H+ + Undecaprenyl-diphospho-N-acetylmuramoyl-(N-acetylglucosamine)-L-alanyl-D-isoglutaminyl-L-lysyl-D-alanyl-D-alanine  (cytosol)

8. glycyl-tRNA:undecaprenyl-diphospho-N-acetylmuramoyl-(N-acetylglucosamine)-L-alanyl-D-isoglutaminyl-L-lysyl-D-alanyl-D-alanine N6-glycyltransferase, EC 2.3.2.-
   Undecaprenyl-diphospho-N-acetylmuramoyl-(N-acetylglucosamine)-L-alanyl-D-isoglutaminyl-L-lysyl-D-alanyl-D-alanine + Glycyl-tRNA(Gly) <-> tRNA(Gly) + Und-PP-MurNAc-(GlcNAc)-L-Ala-D-isoglutaminyl-L-Lys-(Gly)-D-Ala-D-Ala  (cytosol)

9. glycyl-tRNA:undecaprenyl-diphospho-N-acetylmuramoyl-(N-acetylglucosamine)-L-alanyl-D-isoglutaminyl-L-lysyl-(glycyl)-D-alanyl-D-alanine glycyltransferase, EC 2.3.2.-
   2 Glycyl-tRNA(Gly) + Und-PP-MurNAc-(GlcNAc)-L-Ala-D-isoglutaminyl-L-Lys-(Gly)-D-Ala-D-Ala <-> 2 tRNA(Gly) + Und-PP-MurNAc-(GlcNAc)-L-Ala-D-isoglutaminyl-L-Lys-(Gly)3-D-Ala-D-Ala  (cytosol)

10. glycyl-tRNA:undecaprenyl-diphospho-N-acetylmuramoyl-(N-acetylglucosamine)-L-alanyl-D-isoglutaminyl-L-lysyl-(glycyl)3-D-alanyl-D-alanine glycyltransferase, EC 2.3.2.-
   2 Glycyl-tRNA(Gly) + Und-PP-MurNAc-(GlcNAc)-L-Ala-D-isoglutaminyl-L-Lys-(Gly)3-D-Ala-D-Ala <-> Undecaprenyl-diphospho-N-acetylmuramoyl-(N-acetylglucosamine)-L- alanyl-D-isoglutaminyl-L-lysyl-(glycyl)5-D-alanyl-D-alanine + 2 tRNA(Gly)  (cytosol)

11. L-alanyl-tRNA:undecaprenyl-diphospho-N-acetylmuramoyl-(N-acetylglucosamine)-L-alanyl-gamma-D-glutamyl-L-lysyl-D-alanyl-D-alanine N6-alanyltransferase, EC 2.3.2.10
   Undecaprenyl-diphospho-N-acetylmuramoyl-(N-acetylglucosamine)-L-alanyl-gamma-D-glutamyl-L-lysyl-D-alanyl-D-alanine + L-Alanyl-tRNA <-> tRNA(Ala) + Undecaprenyl-diphospho-N-acetylmuramoyl-(N-acetylglucosamine)-L-alanyl-gamma-D-glutamyl-L-lysyl-(L-alanyl)-D-alanyl-D-alanine  (cytosol)

12. L-alanyl-tRNA:undecaprenyl-diphospho-N-acetylmuramoyl-(N-acetylglucosamine)-L-alanyl-gamma-D-glutamyl-L-lysyl-(L-alanyl)-D-alanyl-D-alanine alanyltransferase, EC 2.3.2.-
   L-Alanyl-tRNA + Undecaprenyl-diphospho-N-acetylmuramoyl-(N-acetylglucosamine)-L-alanyl-gamma-D-glutamyl-L-lysyl-(L-alanyl)-D-alanyl-D-alanine <-> tRNA(Ala) + Undecaprenyl-diphospho-N-acetylmuramoyl-(N-acetylglucosamine)-L-alanyl-gamma-D-glutamyl-L-lysyl-(L-alanyl-L-alanyl)-D-alanyl-D-alanine  (cytosol)

13. ATP:undecaprenol phosphotransferase, EC 2.7.1.66
   ATP + Undecaprenol -> ADP + Undecaprenylphosphate  (cytosol)

14. Undecaprenyl-diphosphate phosphohydrolase, EC 3.6.1.27
   H2O + Bactoprenyl diphosphate -> Phosphate + H+ + Undecaprenylphosphate  (cytosol)